Clostridium_sp_M62 (aitorres2/Analysis-of-Metabolic-Interactions-in-a-Synthetic-Consortium-Including-Butyrogenic-Gut-Microbes): phosphatidylcholine acyl editing
Organism: an organism or community that the file does not name
35 reactions and 1 gene.

1. Butanoate:CoA ligase (AMP-forming), EC 6.2.1.3
   ATP + CoA + Butyrate => PPi + H+ + AMP + Butyryl-CoA  (cytosol)
   KEGG R01176; MetaNetX MNXR106852

2. Palmitate:CoA ligase (AMP-forming), EC 6.2.1.3
   ATP + CoA + Palmitate => PPi + H+ + AMP + Palmitoyl-CoA  (cytosol)
   KEGG R01280; MetaNetX MNXR99153

3. FACOAL140(ISO), EC 6.2.1.3
   ATP + CoA + fa1 => PPi + AMP + fa1coa  (cytosol)

4. FACOAL150(anteiso), EC 6.2.1.3
   ATP + CoA + fa4 => PPi + AMP + fa4coa  (cytosol)

5. FACOAL150(ISO), EC 6.2.1.3
   ATP + CoA + fa3 => PPi + AMP + fa3coa  (cytosol)

6. FACOAL160(ISO), EC 6.2.1.3
   ATP + CoA + fa6 => PPi + AMP + fa6coa  (cytosol)

7. FACOAL170(anteiso), EC 6.2.1.3
   ATP + CoA + fa12 => PPi + AMP + fa12coa  (cytosol)

8. FACOAL170(ISO), EC 6.2.1.3
   ATP + CoA + fa11 => PPi + AMP + fa11coa  (cytosol)

9. acyl-coenzyme A ligase, EC 6.2.1.3
   ATP + CoA + Myristic acid => PPi + H+ + AMP + Myristoyl-CoA  (cytosol)

10. Acyl-CoA:1-acyl-sn-glycero-3-phosphocholine O-acyltransferase, EC 2.3.1.23
   Acyl-CoA + 2-Lysolecithin => H+ + CoA + Lecithin  (cytosol)
   Genes: contig_35_2418_1420
   KEGG R01318; MetaNetX MNXR106921

11. Acyl-CoA:1-alkyl-sn-glycero-3-phosphocholine O-acyltransferase, EC 2.3.1.23
   Acyl-CoA + 1-Alkyl-sn-glycero-3-phosphocholine => H+ + CoA + 1-Radyl-2-acyl-sn-glycero-3-phosphocholine  (cytosol)
   Genes: contig_35_2418_1420
   MetaNetX MNXR108170

12. fatty-acid-CoA ligase (decanoate transport via vectoral Co-A coupling), EC 6.2.1.3
   ATP [cytosol] + CoA [cytosol] + H+ [extracellular space] + Decanoate [extracellular space] => PPi [cytosol] + 2 H+ [cytosol] + AMP [cytosol] + Decanoyl-CoA [cytosol]

13. fatty-acid-CoA ligase (dodecanoate transport via vectoral Co-A coupling), EC 6.2.1.3
   ATP [cytosol] + CoA [cytosol] + H+ [extracellular space] + ddca [extracellular space] => PPi [cytosol] + 2 H+ [cytosol] + AMP [cytosol] + Lauroyl-CoA [cytosol]

14. fatty-acid-CoA ligase (tetradecanoate transport via vectoral Co-A coupling), EC 6.2.1.3
   ATP [cytosol] + CoA [cytosol] + H+ [extracellular space] + Myristic acid [extracellular space] => PPi [cytosol] + 2 H+ [cytosol] + AMP [cytosol] + Myristoyl-CoA [cytosol]

15. fatty-acid-CoA ligase (tetradecenoate transport via vectoral Co-A coupling), EC 6.2.1.3
   ATP [cytosol] + CoA [cytosol] + H+ [extracellular space] + tetradecenoate [extracellular space] => PPi [cytosol] + H+ [cytosol] + AMP [cytosol] + Tetradecenoyl-CoA [cytosol]

16. fatty-acid-CoA ligase (hexadecanoate transport via vectoral Co-A coupling), EC 6.2.1.3
   ATP [cytosol] + CoA [cytosol] + H+ [extracellular space] + Palmitate [extracellular space] => PPi [cytosol] + 2 H+ [cytosol] + AMP [cytosol] + Palmitoyl-CoA [cytosol]

17. fatty-acid-CoA ligase (hexadecenoate transport via vectoral Co-A coupling), EC 6.2.1.3
   ATP [cytosol] + CoA [cytosol] + H+ [extracellular space] + hexadecenoate [extracellular space] => PPi [cytosol] + H+ [cytosol] + AMP [cytosol] + Hexadecenoyl-CoA [cytosol]

18. fatty-acid-CoA ligase (octadecanoate transport via vectoral Co-A coupling), EC 6.2.1.3
   ATP [cytosol] + CoA [cytosol] + H+ [extracellular space] + ocdca [extracellular space] => PPi [cytosol] + 2 H+ [cytosol] + AMP [cytosol] + strcoa [cytosol]

19. fatty-acid-CoA ligase (octadecenoate transport via vectoral Co-A coupling), EC 6.2.1.3
   ATP [cytosol] + CoA [cytosol] + H+ [extracellular space] + octadecenoate [extracellular space] => PPi [cytosol] + H+ [cytosol] + AMP [cytosol] + Octadecenoyl-CoA [cytosol]

20. fatty-acid-CoA ligase (hexanoate transport via vectoral Co-A coupling), EC 6.2.1.3
   ATP [cytosol] + CoA [cytosol] + H+ [extracellular space] + Hexanoate [extracellular space] => PPi [cytosol] + 2 H+ [cytosol] + AMP [cytosol] + Hexanoyl-CoA [cytosol]

21. fatty-acid-CoA ligase (octanoate transport via vectoral Co-A coupling), EC 6.2.1.3
   ATP [cytosol] + CoA [cytosol] + H+ [extracellular space] + octanoate [extracellular space] => PPi [cytosol] + 2 H+ [cytosol] + AMP [cytosol] + Octanoyl-CoA [cytosol]

22. octanoyl-CoA ligase, EC 6.2.1.3
   ATP + CoA + octanoate => PPi + H+ + AMP + Octanoyl-CoA  (cytosol)
   MetaNetX MNXR99205

23. fatty-acid--CoA ligase (octadecynoate), EC 6.2.1.3
   ATP + CoA + octadecynoate => PPi + AMP + Octadecynoyl-CoA  (cytosol)

24. acyl-coenzyme A ligase, EC 6.2.1.3
   ATP + CoA + ocdca => PPi + H+ + AMP + strcoa  (cytosol)
   MetaNetX MNXR99164

25. acyl-coenzyme A ligase, EC 6.2.1.3
   ATP + CoA + ddca => PPi + H+ + AMP + Lauroyl-CoA  (cytosol)
   MetaNetX MNXR120051

26. fatty-acid--CoA ligase (decanoate), peroxisomal, EC 6.2.1.3
   ATP + CoA + Decanoate => PPi + H+ + AMP + Decanoyl-CoA  (cytosol)
   MetaNetX MNXR118203

27. fatty-acid--CoA ligase (Iso-C16:1), EC 6.2.1.3
   ATP + CoA + Fatty acid (Iso-C16:1) <=> PPi + H+ + AMP + Iso-C16:1 CoA  (cytosol)

28. fatty-acid--CoA ligase (anteiso-C17:1), EC 6.2.1.3
   ATP + CoA + Fatty acid (Anteiso-C17:1) <=> PPi + H+ + AMP + Anteiso-C17:1 CoA  (cytosol)

29. fatty-acid--CoA ligase (Iso-C17:1), EC 6.2.1.3
   ATP + CoA + Fatty acid (Iso-C17:1) <=> PPi + H+ + AMP + Iso-C17:1 CoA  (cytosol)

30. fatty-acid--CoA ligase (Iso-C14:0), EC 6.2.1.3
   ATP + CoA + fa1 => PPi + AMP + Iso-C14:0 CoA  (cytosol)

31. fatty-acid--CoA ligase (anteiso-C15:0), EC 6.2.1.3
   ATP + CoA + fa4 => PPi + AMP + Anteiso-C15:0 CoA  (cytosol)

32. fatty-acid--CoA ligase (Iso-C15:0), EC 6.2.1.3
   ATP + CoA + fa3 => PPi + AMP + Iso-C15:0 CoA  (cytosol)

33. fatty-acid--CoA ligase (Iso-C16:0), EC 6.2.1.3
   ATP + CoA + fa6 => PPi + AMP + Iso-C16:0 CoA  (cytosol)

34. fatty-acid--CoA ligase (Iso-C17:0), EC 6.2.1.3
   ATP + CoA + fa11 => PPi + AMP + Iso-C17:0 CoA  (cytosol)

35. acyl coa transferase (c18:1(c9)), EC 6.2.1.3
   ATP + CoA + Oleate => PPi + H+ + AMP + cis-octadec-9-enoyl-coa  (cytosol)
   MetaNetX MNXR122919